# Cardiolipin Biosynthesis CL(i-12:0/i-19:0/24:0/i-24:0) (SMP0470491)

Organism: Homo sapiens
Category: Metabolite Pathway / Metabolic

## Description
Cardiolipin (CL) is an important component of the inner mitochondrial membrane where it constitutes about 20% of the total lipid composition. It is essential for the optimal function of numerous enzymes that are involved in mitochondrial energy metabolism (Wikipedia). Cardiolipin biosynthesis occurs mainly in the mitochondria, but there also exists an alternative synthesis route for CDP-diacylglycerol that takes place in the endoplasmic reticulum. This second route may supplement this pathway. All membrane-localized enzymes are coloured dark green in the image. First, dihydroxyacetone phosphate (or glycerone phosphate) from glycolysis is used by the cytosolic enzyme glycerol-3-phosphate dehydrogenase [NAD(+)] to synthesize sn-glycerol 3-phosphate. Second, the mitochondrial outer membrane enzyme glycerol-3-phosphate acyltransferase esterifies an acyl-group to the sn-1 position of sn-glycerol 3-phosphate to form 1-acyl-sn-glycerol 3-phosphate (lysophosphatidic acid or LPA). Third, the enzyme 1-acyl-sn-glycerol-3-phosphate acyltransferase converts LPA into phosphatidic acid (PA or 1,2-diacyl-sn-glycerol 3-phosphate) by esterifying an acyl-group to the sn-2 position of the glycerol backbone. PA is then transferred to the inner mitochondrial membrane to continue cardiolipin synthesis. Fourth, magnesium-dependent phosphatidate cytidylyltransferase catalyzes the conversion of PA into CDP-diacylglycerol. Fifth, CDP-diacylglycerol--glycerol-3-phosphate 3-phosphatidyltransferase synthesizes phosphatidylglycerophosphate (PGP). Sixth, phosphatidylglycerophosphatase and protein-tyrosine phosphatase dephosphorylates PGP to form phosphatidylglycerol (PG). Last, cardiolipin synthase catalyzes the synthesis of cardiolipin by transferring a phosphatidyl group from a second CDP-diacylglycerol to PG. It requires a divalent metal cation cofactor.

## References
PMID 16678169, PMID 21173190, PMID 16460752, PMID 24549054, PMID 7772607, PMID 14702039, PMID 17974005